kegg:Degradation of aromatic compounds in Escherichia coli K-12
Subsystem of Escherichia coli str. K-12 substr. MG1655 merged with RP_model_1_1 (brsynth/rptools), a genome-scale metabolic model of Escherichia coli K-12. It holds 8 reactions and 10 genes.
The model file names no subsystems; reactions are grouped by the subsystem or pathway that their identifiers have in BiGG, VMH, KEGG or MetaCyc, so a group may be only a fragment of its pathway.

1. R63C1E6E3, EC 1.14.13.127
   H(+) + NADH + 3-(3-hydroxyphenyl)propanoate + O2 -> H2O + NAD(+) + 3-(2,3-dihydroxyphenyl)propanoate  (cytoplasm)
   Genes: MHPA_ECOLI

2. R80882ADF, EC 1.13.11.16
   O2 + 3-(2,3-dihydroxyphenyl)propanoate -> H(+) + (2E,4Z)-2-hydroxy-6-oxononadienedioate  (cytoplasm)
   Genes: MHPB_ECOLI

3. R60B0BE3, EC 1.2.1.10
   CoA + acetaldehyde + NAD(+) <-> H(+) + NADH + acetyl-CoA  (cytoplasm)
   Genes: ACDH_ECOLI or ADHE_ECOLI

4. RC260530, EC 1.3.1.87
   (2E)-3-(cis-5,6-dihydroxycyclohexa-1,3-dien-1-yl)prop-2-enoate + NAD(+) -> H(+) + NADH + 3-(2,3-dihydroxyphenyl)-(2E)-propenoate  (cytoplasm)
   Genes: HCAB_ECOLI

5. R4DD38B2B, EC 1.13.11.16
   3-(2,3-dihydroxyphenyl)-(2E)-propenoate + O2 -> H(+) + (2E,4Z,7E)-2-hydroxy-6-oxonona-2,4,7-trienedioate  (cytoplasm)
   Genes: MHPB_ECOLI

6. R724F4DCB, EC 1.14.12.19
   H(+) + NADH + O2 + (E)-cinnamate -> (2E)-3-(cis-5,6-dihydroxycyclohexa-1,3-dien-1-yl)prop-2-enoate + NAD(+)  (cytoplasm)
   Genes: HCAC_ECOLI and HCAD_ECOLI and HCAE_ECOLI and HCAF_ECOLI

7. R7D6D8E5C, EC 1.14.13.127
   H(+) + NADH + 3-(3-hydroxyphenyl)-(2E)-propenoate + O2 -> 3-(2,3-dihydroxyphenyl)-(2E)-propenoate + H2O + NAD(+)  (cytoplasm)
   Genes: MHPA_ECOLI

8. RD7F35508, EC 4.1.2.n4, 4.1.3.39
   4-hydroxy-2-oxopentanoate -> pyruvate + acetaldehyde  (cytoplasm)
   Genes: HOA_ECOLI